Pathway: Sulfur metabolism - Dehalococcoides mccartyi DCMB5
KEGG pathway dmd00920
Organism: Dehalococcoides mccartyi DCMB5 (Prokaryotes > Bacteria > Chloroflexota > Dehalococcoides)
The steps and any description are KEGG's general ones. This genome's genes are matched to them by orthology.
Class: Metabolism > Energy metabolism

Sulfur is an essential element for life and the metabolism of organic sulfur compounds plays an important role in the global sulfur cycle. Sulfur occurs in various oxidation states ranging from +6 in sulfate to -2 in sulfide (H2S). Sulfate reduction can occur in both an energy consuming assimilatory pathway and an energy producing dissimilatory pathway. The assimilatory pathway, which is found in a wide range of organisms, produces reduced sulfur compounds for the biosynthesis of S-containing amino acids and does not lead to direct excretion of sulfide. In the dissimilatory pathway, which is restricted to obligatory anaerobic bacterial and archaeal lineages, sulfate (or sulfur) is the terminal electron acceptor of the respiratory chain producing large quantities of inorganic sulfide. Both pathways start from the activation of sulfate by reaction with ATP to form adenylyl sulfate (APS). In the assimilatory pathway APS is converted to 3'-phosphoadenylyl sulfate (PAPS) and then reduced to sulfite, and sulfite is further reduced to sulfide by the assimilatory sulfite reductase. In the dissimilatory pathway APS is directly reduced to sulfite, and sulfite is further reduced to sulfide by the dissimilatory sulfite reductase. The capacity for oxidation of sulfur is quite widespread among bacteria and archaea, comprising phototrophs and chemolithoautotrophs. The SOX (sulfur-oxidation) system is a well-known sulfur oxidation pathway and is found in both photosynthetic and non-photosynthetic sulfur-oxidizing bacteria. Green sulfur bacteria and purple sulfur bacteria carry out anoxygenic photosynthesis with reduced sulfur compounds such as sulfide and elemental sulfur, as well as thiosulfate (in some species with the SOX system), as the electron donor for photoautotrophic growth. In some chemolithoautotrophic sulfur oxidizers (such as Thiobacillus denitrificans), it has been suggested that dissimilatory sulfur reduction enzymes operate in the reverse direction, forming a sulfur oxidation pathway from sulfite to APS and then to sulfate.

Cysteine biosynthesis, serine => cysteine (module M00021, complete in this genome):
(1) L-Serine => O-Acetyl-L-serine. L-Serine + Acetyl-CoA <=> O-Acetyl-L-serine + CoA (R00586, EC 2.3.1.30). Catalysed by serine O-acetyltransferase: cysE (dcmb_1476).
(2) O-Acetyl-L-serine + Hydrogen sulfide => L-Cysteine. O-Acetyl-L-serine + Hydrogen sulfide <=> L-Cysteine + Acetate (R00897, EC 2.5.1.47). Catalysed by cysteine synthase: cysK (dcmb_1020).

Modules complete in this genome:
* Cysteine biosynthesis, serine => cysteine (M00021)
